Thiamine metabolism in Saccharomyces cerevisiae S288C
Subsystem of tarmodooiiiuuu (hongzhonglu/AlphaGEM), a genome-scale metabolic model of Saccharomyces cerevisiae S288C. It holds 14 reactions and 6 genes.

reaction | equation | compartment | EC | gene rule | PMID
thiamin diphosphatase | 2 H2O + TDP -> H+ + 2 phosphate + thiamine | extracellular space | 3.1.3.2 | P08091 | -
thiamin phosphatase | H2O + TMP -> phosphate + thiamine | extracellular space | 3.1.3.2 | P08091 | -
4-amino-5-hydroxymethyl-2-methylpyrimidine synthetase | 5'-phosphoribosyl-5-aminoimidazole -> 4-amino-5-hydroxymethyl-2-methylpyrimidine + glycolaldehyde + H+ + phosphate | cytosol | - | P36597 | -
hydroxymethylpyrimidine kinase (ATP) | 4-amino-5-hydroxymethyl-2-methylpyrimidine + ATP -> 4-amino-2-methyl-5-phosphomethylpyrimidine + ADP + H+ | cytosol | 2.7.1.49, 2.7.4.7 | Q9USL6 | -
phosphomethylpyrimidine kinase | 4-amino-2-methyl-5-phosphomethylpyrimidine + ATP -> 4-amino-2-methyl-5-diphosphomethylpyrimidine + ADP | cytosol | 2.7.1.49, 2.7.4.7 | Q9USL6 | 10383756
thiamine-phosphate diphosphorylase | 4-amino-2-methyl-5-diphosphomethylpyrimidine + 4-methyl-5-(2-phosphonooxyethyl)thiazole + H+ -> diphosphate + TMP | cytosol | 2.5.1.3, 2.7.1.50 | P40386 | -
thiamin phosphatase | H2O + TMP -> phosphate + thiamine | cytosol | - | P08091 | -
thiaminase | H2O + thiamine -> 4-amino-5-hydroxymethyl-2-methylpyrimidine + 5-(2-hydroxyethyl)-4-methylthiazole + H+ | cytosol | - | - | -
hydroxyethylthiazole kinase | 5-(2-hydroxyethyl)-4-methylthiazole + ATP -> 4-methyl-5-(2-phosphonooxyethyl)thiazole + ADP + H+ | cytosol | 2.5.1.3, 2.7.1.50 | P40386 | -
thiamine-phosphate kinase | ATP + TMP -> ADP + TDP | cytosol | - | - | -
thiazole phosphate synthesis (ribose 5-phosphate) | H+ + L-cysteine + L-glycine + O-acetyl-L-homoserine + ribose-5-phosphate -> 4-methyl-5-(2-phosphonooxyethyl)thiazole + acetate + ammonium + carbon dioxide + gamma-aminobutyrate + 3 H2O + pyruvate | cytosol | - | - | -
thiazole phosphate synthesis (xylulose 5-phosphate) | D-xylulose 5-phosphate + H+ + L-cysteine + L-glycine + O-acetyl-L-homoserine -> 4-methyl-5-(2-phosphonooxyethyl)thiazole + acetate + ammonium + carbon dioxide + gamma-aminobutyrate + 3 H2O + pyruvate | cytosol | - | - | -
L-cysteine:sulfur-acceptor sulfurtransferase | (sulfur carrier)-H + L-cysteine <-> L-alanine + (sulfur carrier)-SH | mitochondrion | 2.8.1.7 | O74351 | -
Thiamine thiazole synthase (Thiazole biosynthetic enzyme) | L-glycine + NAD + Sulfur donor <-> 3 H2O + nicotinamide + ADP-5-ethyl-4-methylthiazole-2-carboxylate | cytosol | - | P40998 | -